superset_d_lactate (Tjmoutinho/Lactobacillus): Reactions with no subsystem
Organism: Lactiplantibacillus plantarum WCFS1
29 reactions and 11 genes.

reaction | equation | compartment | EC | gene rule | PMID
citrate oxaloacetate-lyase (forming acetate from the pro-S carboxymethyl group of citrate) | Citrate <=> Acetate + Oxaloacetate | cytosol | 4.1.3.6 | 220668.9.peg.937 or 220668.9.peg.938 or 220668.9.peg.936 | -
Maltodextrin glucosidase (maltoheptaose) | H2O + Maltoheptaose <=> D-Glucose + Maltohexaose | cytosol | - | 220668.9.peg.142 or 220668.9.peg.156 or 220668.9.peg.159 or 220668.9.peg.3028 | -
Maltodextrin glucosidase (maltopentaose) | H2O + Maltopentaose <=> Maltotetraose + D-Glucose | cytosol | - | 220668.9.peg.142 or 220668.9.peg.156 or 220668.9.peg.159 or 220668.9.peg.3028 | -
Maltodextrin glucosidase (maltohexaose) | H2O + Maltohexaose <=> D-Glucose + Maltopentaose | cytosol | - | 220668.9.peg.142 or 220668.9.peg.156 or 220668.9.peg.159 or 220668.9.peg.3028 | -
Maltodextrin glucosidase (maltotetraose) | H2O + Maltotetraose <=> D-Glucose + Amylotriose | cytosol | - | 220668.9.peg.142 or 220668.9.peg.156 or 220668.9.peg.159 or 220668.9.peg.3028 | -
D-glucose aldose-ketose-isomerase | D-Glucose <=> D-Fructose | cytosol | 5.3.1.5 | 220668.9.peg.2107 | -
ATP:D-fructose 6-phosphotransferase | ATP + D-Fructose <=> D-fructose-6-phosphate + ADP + H+ | cytosol | 2.7.1.1, 2.7.1.4 | 220668.9.peg.152 or 220668.9.peg.3036 | -
D-glucose-6-phosphate aldose-ketose-isomerase | D-glucose-6-phosphate <=> D-fructose-6-phosphate | cytosol | 5.3.1.9 | 220668.9.peg.2107 | -
H+ exchange | H+ (cpd00067_e) <=> H+ (cpd00067_e_boundary) | extracellular | - | place_holder | -
NH3 exchange | NH3 (cpd00013_e) <=> NH3 (cpd00013_e_boundary) | extracellular | - | place_holder | -
Phosphate exchange | Phosphate (cpd00009_e) <=> Phosphate (cpd00009_e_boundary) | extracellular | - | place_holder | -
D-Glucose exchange | D-Glucose (cpd00027_e) <=> D-Glucose (cpd00027_e_boundary) | extracellular | - | place_holder | -
cpd00137_e exchange | Citrate (cpd00137_e) <=> Citrate (cpd00137_e_boundary) | extracellular | - | place_holder | -
alpha-D-glucose-1,6-biphosphate demand | alpha-D-glucose-1,6-biphosphate (cpd00907_c) => alpha-D-glucose-1,6-biphosphate (cpd00907_c_boundary) | cytosol | - | place_holder | -
O2 demand | O2 (cpd00007_c) => O2 (cpd00007_c_boundary) | cytosol | - | place_holder | -
2-Oxo-3-hydroxy-4-phosphobutanoate demand | 2-Oxo-3-hydroxy-4-phosphobutanoate (cpd03606_c) => 2-Oxo-3-hydroxy-4-phosphobutanoate (cpd03606_c_boundary) | cytosol | - | place_holder | -
Carbamoylphosphate demand | Carbamoylphosphate (cpd00146_c) => Carbamoylphosphate (cpd00146_c_boundary) | cytosol | - | place_holder | -
CO2 demand | CO2 (cpd00011_c) => CO2 (cpd00011_c_boundary) | cytosol | - | place_holder | -
Pyridoxal phosphate demand | Pyridoxal phosphate (cpd00016_c) => Pyridoxal phosphate (cpd00016_c_boundary) | cytosol | - | place_holder | -
Nitrite demand | Nitrite (cpd00075_c) => Nitrite (cpd00075_c_boundary) | cytosol | - | place_holder | -
D-Lactate demand | D-Lactate (cpd00221_c) => D-Lactate (cpd00221_c_boundary) | cytosol | - | place_holder | -
Maltoheptaose demand | Maltoheptaose (cpd15494_c) => Maltoheptaose (cpd15494_c_boundary) | cytosol | - | place_holder | -
N2 demand | N2 (cpd00528_c) => N2 (cpd00528_c_boundary) | cytosol | - | place_holder | -
N-(omega)-Hydroxyarginine,NADPH:oxygen oxidoreductase | O2 + NADPH + 2 N-(omega)-Hydroxyarginine <=> 2 NO + 2 Citrulline + NADP + 5 H+ | cytosol | 1.14.13.39 | place_holder | -
Ferrocytochrome-c:oxygen oxidoreductase | O2 + 4 Cytochrome c2+ + 4 H+ <=> 2 H2O + 4 Cytochrome c3+ | cytosol | 1.7.2.1, 1.9.3.1 | place_holder | -
sn-glycerol-3-phosphate:NADP+ 1-oxidoreductase | NADP + Glycerol-3-phosphate <=> Glyceraldehyde3-phosphate + NADPH + H+ | cytosol | 1.1.1.177 | place_holder | -
pyruvate ferredoxin oxidoreductase | Acetyl-CoA + CO2 + H+ + Reducedferredoxin <=> Oxidizedferredoxin + CoA + Pyruvate | cytosol | 1.2.7.1 | place_holder | -
Ferredoxin:NAD oxidoreductase | NAD + Reducedferredoxin + H+ <=> NADH + Oxidizedferredoxin | cytosol | 1.18.1.3 | place_holder | -
sulphite reductase | 3 H2O + H2S + 3 Oxidizedferredoxin <=> Sulfite + 3 Reducedferredoxin + 6 H+ | cytosol | 1.8.7.1 | place_holder | -

Genes: 220668.9.peg.142, 220668.9.peg.156, 220668.9.peg.159, 220668.9.peg.3028, 220668.9.peg.152, 220668.9.peg.3036, 220668.9.peg.937, 220668.9.peg.938, 220668.9.peg.936, 220668.9.peg.2107, place_holder